A KEGG organism pathway
Organism: Rahnella aceris ZF458 (Prokaryotes > Bacteria > Enterobacteria > Rahnella)
The steps and any description are KEGG's general ones. This genome's genes are matched to them by orthology.

Reactions:
* di-trans,poly-cis-Undecaprenyl diphosphate => di-trans,poly-cis-Undecaprenyl phosphate. di-trans,poly-cis-Undecaprenyl diphosphate + H2O <=> di-trans,poly-cis-Undecaprenyl phosphate + Orthophosphate (R05627, EC 3.6.1.27). Catalysed by undecaprenyl-diphosphatase: bacA (JHW33_19695); undecaprenyl-diphosphatase: ybjG (JHW33_04370).
* D-Alanine + (DAG)1 (Glc)2 (GlcNAc)1 (Gro)2 (*)1 (P)2 => (Ala)1 (DAG)1 (Glc)2 (GlcNAc)1 (Gro)2 (*)1 (P)2. ATP + D-Alanine + G13185 <=> AMP + Diphosphate + G13186 (R12812, EC 6.1.1.13). Catalysed by D-alanine--poly(phosphoribitol) ligase subunit 1: JHW33_25900, JHW33_25905.
* D-Alanine + (DAG)1 (Gal)2 (Glc)1 (Gro)2 (*)1 (P)2 => (Ala)1 (DAG)1 (Gal)2 (Glc)1 (Gro)2 (*)1 (P)2. ATP + D-Alanine + G13192 <=> AMP + Diphosphate + G13193 (R12904, EC 6.1.1.13). Catalysed by D-alanine--poly(phosphoribitol) ligase subunit 1: JHW33_25900, JHW33_25905.
* UDP-N-acetyl-D-glucosamine + di-trans,poly-cis-Undecaprenyl phosphate => N-Acetyl-alpha-D-glucosaminyl-diphospho-ditrans,octacis-undecaprenol. UDP-N-acetyl-D-glucosamine + di-trans,poly-cis-Undecaprenyl phosphate <=> N-Acetyl-alpha-D-glucosaminyl-diphospho-ditrans,octacis-undecaprenol + UMP (R12859, EC 2.7.8.33). Catalysed by UDP-GlcNAc:undecaprenyl-phosphate/decaprenyl-phosphate GlcNAc-1-phosphate transferase: wecA (JHW33_12090), wecA (JHW33_15695).
* D-Alanine + alpha-Glycosylated WTA => (Ala)1 (Glc)1 (GlcNAc)1 (Gro)2 (ManNAc)1 (*)1 (P)2 (PP-Und)1. ATP + D-Alanine + alpha-Glycosylated WTA <=> AMP + Diphosphate + G13180 (R12863, EC 6.1.1.13). Catalysed by D-alanine--poly(phosphoribitol) ligase subunit 1: JHW33_25900, JHW33_25905.
* D-Alanine + beta-Glycosylated WTA => (Ala)1 (Glc)1 (GlcNAc)1 (Gro)1 (ManNAc)1 (Rib-ol)2 (*)1 (P)3 (PP-Und)1. ATP + D-Alanine + beta-Glycosylated WTA <=> AMP + Diphosphate + G13171 (R12867, EC 6.1.1.13). Catalysed by D-alanine--poly(phosphoribitol) ligase subunit 1: JHW33_25900, JHW33_25905.
* D-Alanine + alpha-O-GlcNAcylated WTA => (Ala)1 (GlcNAc)2 (Gro)2 (ManNAc)1 (Rib-ol)1 (*)1 (P)3 (PP-Und)1. ATP + D-Alanine + alpha-O-GlcNAcylated WTA <=> AMP + Diphosphate + G13175 (R12871, EC 6.1.1.13). Catalysed by D-alanine--poly(phosphoribitol) ligase subunit 1: JHW33_25900, JHW33_25905.
* D-Alanine + beta-O-GlcNAcylated WTA => (Ala)1 (GlcNAc)2 (Gro)2 (ManNAc)1 (Rib-ol)1 (*)1 (P)3 (PP-Und)1. ATP + D-Alanine + beta-O-GlcNAcylated WTA <=> AMP + Diphosphate + G13177 (R12873, EC 6.1.1.13). Catalysed by D-alanine--poly(phosphoribitol) ligase subunit 1: JHW33_25900, JHW33_25905.
* D-Alanine + (GlcNAc)2 (Gro)2 (ManNAc)1 (Rib-ol)1 (*)1 (P)3 (PP-Und)1 => (Ala)1 (GlcNAc)2 (Gro)2 (ManNAc)1 (Rib-ol)1 (*)1 (P)3 (PP-Und)1. ATP + D-Alanine + G13178 <=> AMP + Diphosphate + G13179 (R12875, EC 6.1.1.13). Catalysed by D-alanine--poly(phosphoribitol) ligase subunit 1: JHW33_25900, JHW33_25905.

Name of this pathway: Teichoic acid biosynthesis - Rahnella aceris ZF458
KEGG pathway race00552
Class: Metabolism > Glycan biosynthesis and metabolism

Teichoic acids (TAs) are a class of cell surface glycopolymers found in the cell wall of Gram-positive bacteria. They are anionic polymers consisting of glycerol phosphate (GroP) or ribitol phosphate (RboP) repeat units linked by phosphodiester bonds. There are two types of teichoic acids: wall teichoic acid (WTA), which is attached to peptidoglycan by a disaccharide linkage unit, and lipoteichoic acid (LTA), which is attached to the plasma membrane by the Glc-DAG anchor. The repat units of both WTA and LTA may further be modified by glycosyl residues and/or D-alanine esters, generating structural variations.
